Path2Models BMID000000140720: Galactose metabolism
Organism: Mycobacterium bovis (strain BCG / Pasteur 1173P2)
15 reactions and 22 genes.
The model assigns no subsystems; reactions are grouped by the KEGG pathway of their KEGG reaction, so a group may be only a fragment of its pathway. Arrows are two-way because the pipeline did not curate directions.

reaction | equation | compartment | EC | gene rule | PMID
MNXR34277_i: alpha-D-Glucose 1-phosphate 1,6-phosphomutase | alpha-D-glucose 6-phosphate(2-) <-> alpha-D-glucose 1-phosphate(2-) | intracellular | 5.4.2.10, 5.4.2.2, 5.4.2.5, 5.4.2.6, 5.4.2.8 | BCG_3093c or MetaCyc_GJW7_3135_MONOMER | -
MNXR37123_i: UTP:alpha-D-glucose-1-phosphate uridylyltransferase | H(+) + diphosphate(3-) + UDP-D-glucose(2-) <-> H(+) + UTP (3-) + alpha-D-glucose 1-phosphate(2-) | intracellular | 2.7.7.9 | BCG_1048 or MetaCyc_GJW7_1065_MONOMER | -
MNXR56013_i: UDP-glucose:alpha-D-galactose-1-phosphate uridylyltransferase | alpha-D-galactose 1-phosphate(2-) + UDP-D-glucose(2-) <-> alpha-D-glucose 1-phosphate(2-) + UDP-alpha-D-galactose | intracellular | 2.7.7.12 | BCG_0665 | -
MNXR55998_i: UDP-glucose 4-epimerase | UDP-D-glucose(2-) <-> UDP-alpha-D-galactose | intracellular | 5.1.3.2 | BCG_0544 or BCG_0580 or BCG_0858c or BCG_3692c or MetaCyc_GJW7_550_MONOMER or MetaCyc_GJW7_586_MONOMER or MetaCyc_GJW7_869_MONOMER or MetaCyc_GJW7_3735_MONOMER | -
MNXR55540_i: UTP:alpha-D-galactose-1-phosphate uridylyltransferase | H(+) + diphosphate(3-) + UDP-alpha-D-galactose <-> H(+) + UTP (3-) + alpha-D-galactose 1-phosphate(2-) | intracellular | 2.7.7.10 | BCG_0665 or MetaCyc_GJW7_672_MONOMER | -
MNXR32659_i: ATP:D-galactose 1-phosphotransferase | H(+) + alpha-D-galactose 1-phosphate(2-) + ADP <-> ATP + D-galactopyranose | intracellular | 2.7.1.6 | BCG_0666 | -
MNXR59464_i: UTP:D-Tagatose 6-phosphate 1-phosphotransferase | 2 H(+) + D-tagatose 1,6-bisphosphate + UDP <-> UTP (3-) + D-tagatofuranose 6-phosphate(2-) | intracellular | 2.7.1.11 | BCG_2048c or BCG_3032c | -
MNXR4173_i: ATP:D-tagatose-6-phosphate 1-phosphotransferase | H(+) + D-tagatose 1,6-bisphosphate + ADP <-> ATP + D-tagatofuranose 6-phosphate(2-) | intracellular | 2.7.1.11, 2.7.1.144, 2.7.1.145, 2.7.1.56 | BCG_2048c or BCG_3032c | -
MNXR59463_i: CTP:D-Tagatose 6-phosphate 1-phosphotransferase | 2 H(+) + D-tagatose 1,6-bisphosphate + CDP <-> CTP(3-) + D-tagatofuranose 6-phosphate(2-) | intracellular | 2.7.1.11 | BCG_2048c or BCG_3032c | -
MNXR59465_i: ITP:D-Tagatose 6-phosphate 1-phosphotransferase | 2 H(+) + D-tagatose 1,6-bisphosphate + IDP <-> ITP(3-) + D-tagatofuranose 6-phosphate(2-) | intracellular | 2.7.1.11 | BCG_2048c or BCG_3032c | -
MNXR55999_i: UDP-D-galactopyranose furanomutase | UDP-alpha-D-galactose <-> UDP-alpha-D-galactofuranose | intracellular | 5.4.99.9 | MetaCyc_GJW7_3922_MONOMER | -
MNXR14890_i: ATP:alpha-D-glucose 6-phosphotransferase | H(+) + alpha-D-glucose 6-phosphate(2-) + ADP <-> ATP + alpha-D-glucose | intracellular | 2.7.1.1, 2.7.1.2 | BCG_0699 or BCG_2715 | -
MNXR14892_i: alpha-D-Glucose 6-phosphate phosphohydrolase | H2O + alpha-D-glucose 6-phosphate(2-) <-> phosphate + alpha-D-glucose | intracellular | 3.1.3.9 | BCG_0699 or BCG_2715 | -
MNXR55928_i: sucrose glucohydrolase | sucrose + H2O <-> beta-D-fructofuranose + D-glucopyranose | intracellular | 3.2.1.10, 3.2.1.20, 3.2.1.26, 3.2.1.48 | BCG_2491 | -
MNXR59797_i: N-acetyl-D-galactosamine 6-phosphate amidohydrolase | H2O + N-acetyl-D-galactosamine 6-phosphate <-> acetate + D-galactosamine 6-phosphate | intracellular | 3.5.1.25 | MetaCyc_GJW7_3445_MONOMER | -